One subsystem of KBase model GCF_000334405.1, a genome-scale metabolic model of Blattabacterium sp. (Blatta orientalis) str. Tarazona: 9 reactions and 5 genes.
The model file names no subsystems; reactions are grouped by the subsystem or pathway that their identifiers have in BiGG, VMH, KEGG or MetaCyc, so a group may be only a fragment of its pathway.

1. (S)-2-Aceto-2-hydroxybutanoate:NADP+ oxidoreductase (isomerizing), EC 1.1.1.86, 5.4.99.3
   2-Aceto-2-hydroxybutanoate ⇌ (R)-3-Hydroxy-3-methyl-2-oxopentanoate  (cytosol)
   Genes: BLBBOR_RS02750

2. (R)-2,3-Dihydroxy-3-methylpentanoate:NADP+ oxidoreductase (isomerizing), EC 1.1.1.86
   NADP + 2,3-Dihydroxy-3-methylvalerate ⇌ NADPH + H+ + (R)-3-Hydroxy-3-methyl-2-oxopentanoate  (cytosol)
   Genes: BLBBOR_RS02750

3. 3-Isopropylmalate hydro-lyase, EC 4.2.1.33
   3-Isopropylmalate ⇌ H2O + 2-Isopropylmaleate  (cytosol)
   Genes: BLBBOR_RS00355 or BLBBOR_RS00350 or (BLBBOR_RS00350 and BLBBOR_RS00355)

4. 2-Isopropylmalate hydro-lyase, EC 4.2.1.33
   2-Isopropylmalate ⇌ H2O + 2-Isopropylmaleate  (cytosol)
   Genes: BLBBOR_RS00355 or BLBBOR_RS00350 or (BLBBOR_RS00350 and BLBBOR_RS00355)

5. 3-Isopropylmalate:NAD+ oxidoreductase, EC 1.1.1.85
   NAD + 3-Isopropylmalate ⇌ NADH + H+ + 2-isopropyl-3-oxosuccinate  (cytosol)
   Genes: BLBBOR_RS00360

6. (R)-2,3-Dihydroxy-3-methylbutanoate:NADP+ oxidoreductase (isomerizing), EC 1.1.1.86
   NADP + 2,3-Dihydroxy-isovalerate ⇌ NADPH + H+ + 2-Oxo-3-hydroxyisovalerate  (cytosol)
   Genes: BLBBOR_RS02750

7. (R)-2,3-Dihydroxy-3-methylpentanoate hydro-lyase, EC 4.2.1.9
   2,3-Dihydroxy-3-methylvalerate → H2O + 3MOP  (cytosol)

8. L-Valine:pyruvate aminotransferase, EC 2.6.1.66
   Pyruvate + L-Valine → L-Alanine + 3-Methyl-2-oxobutanoate  (cytosol)

9. acetyl-CoA:3-methyl-2-oxobutanoate C-acetyltransferase (thioester-hydrolysing, carboxymethyl-forming), EC 2.3.3.13, 4.1.3.12
   H2O + Acetyl-CoA + 3-Methyl-2-oxobutanoate → CoA + H+ + 2-Isopropylmalate  (cytosol)
   Genes: BLBBOR_RS00345

Genes: BLBBOR_RS00345, BLBBOR_RS02750, BLBBOR_RS00355, BLBBOR_RS00350, BLBBOR_RS00360

Subsystem: Valine, leucine and isoleucine biosynthesis